Purine synthesis in Staphylococcus aureus LVP5
Subsystem of AGORA2 Staphylococcus aureus LVP5, a genome-scale metabolic model of Staphylococcus aureus LVP5, version 2.01. It holds 11 reactions and 11 genes.

- N6-(1,2-Dicarboxyethyl)-AMP <-> AMP + Fumarate in the cytosol. adenylsuccinate lyase (EC 4.3.2.2), encoded by G350_RS0113700.
- (S)-2-[5-Amino-1-(5-phospho-D-ribosyl)imidazole-4-carboxamido]succinate <-> 5-Amino-1-(5-Phospho-D-ribosyl)imidazole-4-carboxamide + Fumarate in the cytosol. adenylosuccinate lyase (EC 4.3.2.2), encoded by G350_RS0113700.
- 10-Formyltetrahydrofolate + 5-Amino-1-(5-Phospho-D-ribosyl)imidazole-4-carboxamide <-> 5-Formamido-1-(5-phospho-D-ribosyl)imidazole-4-carboxamide + 5,6,7,8-Tetrahydrofolate in the cytosol. Phosphoribosylaminoimidazolecarboxamide Formyltransferase (EC 2.1.2.3), encoded by 1278075.4.1515_12.peg.
- H2O + IMP <-> 5-Formamido-1-(5-phospho-D-ribosyl)imidazole-4-carboxamide in the cytosol. IMP Cyclohydrolase (EC 2.1.2.3, 3.5.4.10), encoded by 1278075.4.1515_12.peg.
- L-glutamine + H2O + 5-Phospho-alpha-D-ribose 1-diphosphate -> L-glutamate + Diphosphate + 5-Phospho-beta-D-ribosylamine in the cytosol. Glutamine Phosphoribosyldiphosphate Amidotransferase (EC 2.4.2.14), encoded by 1278075.4.1518.peg.
- ATP + Glycine + 5-Phospho-beta-D-ribosylamine -> ADP + N1-(5-Phospho-D-ribosyl)glycinamide + H+ + phosphate in the cytosol. phosphoribosylglycinamide synthetase (EC 6.3.4.13), encoded by 1278075.4.1514.peg.
- 10-Formyltetrahydrofolate + N1-(5-Phospho-D-ribosyl)glycinamide -> N2-Formyl-N1-(5-phospho-D-ribosyl)glycinamide + H+ + 5,6,7,8-Tetrahydrofolate in the cytosol. phosphoribosylglycinamide formyltransferase, irreversible (EC 2.1.2.2), encoded by 1278075.4.1516_3.peg.
- ATP + N2-Formyl-N1-(5-phospho-D-ribosyl)glycinamide + L-glutamine + H2O -> ADP + 2-(Formamido)-N1-(5-phospho-D-ribosyl)acetamidine + L-glutamate + H+ + phosphate in the cytosol. Phosphoribosylformylglycinamidine Synthase (EC 6.3.5.3), encoded by 1278075.4.1519_5.peg or 1278075.4.1520_6.peg or 1278075.4.1521_7.peg.
- ATP + 2-(Formamido)-N1-(5-phospho-D-ribosyl)acetamidine -> ADP + 5-amino-1-(5-phospho-D-ribosyl)imidazole + 2 H+ + phosphate in the cytosol. phosphoribosylaminoimidazole synthase (EC 6.3.3.1), encoded by 1278075.4.1517_8.peg.
- 5-amino-1-(5-phospho-D-ribosyl)imidazole + ATP + Bicarbonate -> 5-amino-1-(5-phospho-D-ribosyl)imidazole-4-carboxylate + ADP + H+ + phosphate in the cytosol. Phosphoribosylaminoimidazole carboxylase (EC 4.1.1.21), encoded by 1278075.4.1523_9.peg.
- 5-amino-1-(5-phospho-D-ribosyl)imidazole-4-carboxylate + L-aspartate + ATP -> (S)-2-[5-Amino-1-(5-phospho-D-ribosyl)imidazole-4-carboxamido]succinate + ADP + H+ + phosphate in the cytosol. phosphoribosylaminoimidazolesuccinocarboxamide synthase (EC 6.3.2.6), encoded by 1278075.4.1522_10.peg.

Genes: G350_RS0113700, 1278075.4.1515_12.peg, 1278075.4.1523_9.peg, 1278075.4.1516_3.peg, 1278075.4.1518.peg, 1278075.4.1514.peg, 1278075.4.1517_8.peg, 1278075.4.1522_10.peg, 1278075.4.1519_5.peg, 1278075.4.1520_6.peg, 1278075.4.1521_7.peg